C_leptum (behzadk/ParaGEM): Folate Metabolism
Organism: an organism or community that the file does not name
7 reactions and 5 genes.
The model file names no subsystems; reactions are grouped by the subsystem or pathway that their identifiers have in BiGG, VMH, KEGG or MetaCyc, so a group may be only a fragment of its pathway.

reaction | equation | compartment | EC | gene rule | PMID
Formate-tetrahydrofolate ligase | ATP + Formate + 5,6,7,8-Tetrahydrofolate -> 10-Formyltetrahydrofolate + ADP + Phosphate | cytosol | 6.3.4.3 | EDO60508_1 or EDO61037_1 | -
Methenyltetrahydrofolate cyclohydrolase | H2O + 5,10-Methenyltetrahydrofolate <-> 10-Formyltetrahydrofolate + H+ | cytosol | 3.5.4.9 | EDO61037_1 | -
Glycolaldehyde dehydrogenase | Glycolaldehyde + H2O + Nicotinamide adenine dinucleotide -> Glycolate + 2 H+ + Nicotinamide adenine dinucleotide - reduced | cytosol | 1.2.1.21 | - | -
2-amino-4-hydroxy-6-hydroxymethyldihydropteridine diphosphokinase | ATP + 2 Amino 4 hydroxy 6 hydroxymethyl 7 8 dihydropteridine -> AMP + H+ + 2 Amino 4 hydroxy 6 hydroxymethyl 7 8 dihydropteridine diphosphate C7H8N5O8P2 | cytosol | - | EDO60082_1 | -
Dihydropteroate synthase | 4-Aminobenzoate + 2 Amino 4 hydroxy 6 hydroxymethyl 7 8 dihydropteridine diphosphate C7H8N5O8P2 -> Dihydropteroate + Diphosphate | cytosol | 2.5.1.15 | EDO60081_1 | -
Methylenetetrahydrofolate dehydrogenase (NADP) | 5,10-Methylenetetrahydrofolate + Nicotinamide adenine dinucleotide phosphate <-> 5,10-Methenyltetrahydrofolate + Nicotinamide adenine dinucleotide phosphate - reduced | cytosol | 1.5.1.5 | EDO61037_1 | -
5 10 methylenetetrahydrofolatereductase  NADPH | 2 H+ + 5,10-Methylenetetrahydrofolate + Nicotinamide adenine dinucleotide phosphate - reduced -> 5-Methyltetrahydrofolate + Nicotinamide adenine dinucleotide phosphate | cytosol | 1.5.1.20 | EDO62817_1 | -

Genes: EDO60081_1, EDO60508_1, EDO61037_1, EDO60082_1, EDO62817_1